Pyrimidine metabolism - Wolbachia endosymbiont of Drosophila ananassae
KEGG pathway wea00240
Organism: Wolbachia endosymbiont of Drosophila ananassae (Prokaryotes > Bacteria > Alphaproteobacteria > Wolbachia)
Projected from a reference pathway through KEGG orthologs, so not all of it need apply to this organism.
Class: Metabolism > Nucleotide metabolism

## Pyrimidine deoxyribonucleotide biosynthesis, UDP => dTTP (module M00938, complete in this genome)
Step 1: UDP => dUDP. dUDP + Thioredoxin disulfide + H2O <=> Thioredoxin + UDP (R02018, EC 1.17.4.1). Catalysed by ribonucleoside-diphosphate reductase alpha chain: EA652_0175; ribonucleoside-diphosphate reductase beta chain: EA652_0197.
Step 2: dUDP <=> dUTP. ATP + dUDP <=> ADP + dUTP (R02331, EC 2.7.4.6). Catalysed by nucleoside-diphosphate kinase: EA652_1148.
Step 3: dUTP => dUMP. dUTP + H2O <=> dUMP + Diphosphate (R02100, EC 3.6.1.23). Catalysed by dUTP diphosphatase: dut (EA652_0224).
Step 4: dUMP => dTMP. 5,10-Methylenetetrahydrofolate + dUMP + NADPH + H+ <=> Tetrahydrofolate + dTMP + NADP+ (R06613, EC 2.1.1.148). Catalysed by thymidylate synthase (FAD): thyX (EA652_1164).
Step 5: dTMP => dTDP. ATP + dTMP <=> ADP + dTDP (R02094, EC 2.7.4.9). Catalysed by dTMP kinase: tmk (EA652_1219).
Step 6: dTDP <=> dTTP. ATP + dTDP <=> ADP + dTTP (R02093, EC 2.7.4.6). Catalysed by nucleoside-diphosphate kinase: EA652_1148.

## Pyrimidine ribonucleotide biosynthesis, UMP => UDP/UTP,CDP/CTP (module M00052, complete in this genome)
Step 1: UMP <=> UDP. ATP + UMP <=> ADP + UDP (R00158, EC 2.7.4.22). Catalysed by uridylate kinase: pyrH (EA652_0343).
Step 2: UDP <=> UTP. ATP + UDP <=> ADP + UTP (R00156, EC 2.7.4.6). Catalysed by nucleoside-diphosphate kinase: EA652_1148.
Step 3: UTP => CTP. ATP + UTP + Ammonia <=> ADP + Orthophosphate + CTP (R00571, EC 6.3.4.2). Catalysed by CTP synthase: pyrG (EA652_0283). Alternatively: ATP + UTP + L-Glutamine + H2O <=> ADP + Orthophosphate + CTP + L-Glutamate (R00573, EC 6.3.4.2). Catalysed by CTP synthase: pyrG.
Step 4: CTP <=> CDP. ATP + CDP <=> ADP + CTP (R00570, EC 2.7.4.6). Catalysed by nucleoside-diphosphate kinase: EA652_1148.

## Deoxyribonucleotide biosynthesis, ADP/GDP/CDP/UDP => dATP/dGTP/dCTP/dUTP (module M00053, complete in this genome)
Step 1: ADP => dADP. dADP + Thioredoxin disulfide + H2O <=> Thioredoxin + ADP (R02017, EC 1.17.4.1). Catalysed by ribonucleoside-diphosphate reductase alpha chain: EA652_0175; ribonucleoside-diphosphate reductase beta chain: EA652_0197.
Step 2: dADP => dATP. ATP + dADP <=> ADP + dATP (R01137, EC 2.7.4.6). Catalysed by nucleoside-diphosphate kinase: EA652_1148.
Step 3: New starting compound: GDP => dGDP. dGDP + Thioredoxin disulfide + H2O <=> GDP + Thioredoxin (R02019, EC 1.17.4.1). Catalysed by ribonucleoside-diphosphate reductase alpha chain: EA652_0175; ribonucleoside-diphosphate reductase beta chain: EA652_0197.
Step 4: dGDP => dGTP. ATP + dGDP <=> ADP + dGTP (R01857, EC 2.7.4.6). Catalysed by nucleoside-diphosphate kinase: EA652_1148.
Step 5: New starting compound: CDP => dCDP. dCDP + Thioredoxin disulfide + H2O <=> Thioredoxin + CDP (R02024, EC 1.17.4.1). Catalysed by ribonucleoside-diphosphate reductase alpha chain: EA652_0175; ribonucleoside-diphosphate reductase beta chain: EA652_0197.
Step 6: dCDP <=> dCTP. ATP + dCDP <=> ADP + dCTP (R02326, EC 2.7.4.6). Catalysed by nucleoside-diphosphate kinase: EA652_1148.
Step 7: New starting compound: UDP => dUDP. Reaction R02018 (EA652_0175, EA652_0197), as in step 1 of module M00938.
Step 8: dUDP <=> dUTP. Reaction R02331 (EA652_1148), as in step 2 of module M00938.

## De novo pyrimidine biosynthesis, glutamine (+ PRPP) => UMP (module M00051, partly present)
Step 1: L-Glutamine => Carbamoyl phosphate. 2 ATP + L-Glutamine + HCO3- + H2O <=> 2 ADP + Orthophosphate + L-Glutamate + Carbamoyl phosphate (R00575, EC 6.3.5.5). Catalysed by carbamoyl-phosphate synthase large subunit: carB (EA652_1318); carbamoyl-phosphate synthase small subunit: carA (EA652_0535).
Step 2: Carbamoyl phosphate => N-Carbamoyl-L-aspartate. Carbamoyl phosphate + L-Aspartate <=> Orthophosphate + N-Carbamoyl-L-aspartate (R01397, EC 2.1.3.2). Catalysed by aspartate carbamoyltransferase catalytic subunit: pyrB (EA652_0846).
Step 3: N-Carbamoyl-L-aspartate <=> (S)-Dihydroorotate. (S)-Dihydroorotate + H2O <=> N-Carbamoyl-L-aspartate (R01993, EC 3.5.2.3). Catalysed by dihydroorotase: pyrC (EA652_0212).
Step 4: (S)-Dihydroorotate <=> Orotate. (S)-Dihydroorotate + Quinone <=> Orotate + Hydroquinone (R01868, EC 1.3.5.2). Catalysed by dihydroorotate dehydrogenase: pyrD (EA652_1208).
Step 5: Orotate + 5-Phospho-alpha-D-ribose 1-diphosphate <=> Orotidine 5'-phosphate. Orotidine 5'-phosphate + Diphosphate <=> Orotate + 5-Phospho-alpha-D-ribose 1-diphosphate (R01870, EC 2.4.2.10). Catalysed by orotate phosphoribosyltransferase: pyrE (EA652_0210).
Step 6: Orotidine 5'-phosphate => UMP. Orotidine 5'-phosphate <=> UMP + CO2 (R00965, EC 4.1.1.23). Catalysed by orotidine-5'-phosphate decarboxylase: pyrF (EA652_0274).

## Further reactions
* UMP => Uridine. UMP + H2O <=> Uridine + Orthophosphate (R00963, EC 3.1.3.5). Catalysed by 5'/3'-nucleotidase: surE (EA652_1106).
* dUMP => dUDP. ATP + dUMP <=> ADP + dUDP (R02098, EC 2.7.4.9). Catalysed by dTMP kinase: tmk.
* dUMP => Deoxyuridine. dUMP + H2O <=> Deoxyuridine + Orthophosphate (R02102, EC 3.1.3.5). Catalysed by 5'/3'-nucleotidase: surE.
* dTMP => Thymidine. dTMP + H2O <=> Thymidine + Orthophosphate (R01569, EC 3.1.3.5). Catalysed by 5'/3'-nucleotidase: surE.
* dTTP => dTMP. dTTP + H2O <=> dTMP + Diphosphate (R11323, EC 3.6.1.-). Catalysed by nucleoside triphosphate pyrophosphatase: maf (EA652_0459).
* UTP => UMP. UTP + H2O <=> UMP + Diphosphate (R00662, EC 3.6.1.-). Catalysed by nucleoside triphosphate pyrophosphatase: maf.
* CTP => CMP. CTP + H2O <=> CMP + Diphosphate (R00515, EC 3.6.1.-). Catalysed by nucleoside triphosphate pyrophosphatase: maf.
* CMP => Cytidine. CMP + H2O <=> Cytidine + Orthophosphate (R00511, EC 3.1.3.5). Catalysed by 5'/3'-nucleotidase: surE.
* dCMP => Deoxycytidine. dCMP + H2O <=> Deoxycytidine + Orthophosphate (R01664, EC 3.1.3.5). Catalysed by 5'/3'-nucleotidase: surE.
* 2'-Deoxy-5-hydroxymethylcytidine-5'-diphosphate => 2'-Deoxy-5-hydroxymethylcytidine-5'-triphosphate. 2'-Deoxy-5-hydroxymethylcytidine-5'-diphosphate + ATP <=> 2'-Deoxy-5-hydroxymethylcytidine-5'-triphosphate + ADP (R00139, EC 2.7.4.6). Catalysed by nucleoside-diphosphate kinase: EA652_1148.
* dCTP => dUTP. dCTP + H2O <=> dUTP + Ammonia (R02325, EC 3.5.4.13). Catalysed by dCTP deaminase: dcd (EA652_0418).
* 3'-UMP => Uridine. 3'-UMP + H2O <=> Uridine + Orthophosphate (R01877, EC 3.1.3.6). Catalysed by 5'/3'-nucleotidase: surE.
* 3'-CMP => Cytidine. 3'-CMP + H2O <=> Cytidine + Orthophosphate (R02370, EC 3.1.3.6). Catalysed by 5'/3'-nucleotidase: surE.

## Modules complete in this genome
* Pyrimidine ribonucleotide biosynthesis, UMP => UDP/UTP,CDP/CTP (M00052)
* Deoxyribonucleotide biosynthesis, ADP/GDP/CDP/UDP => dATP/dGTP/dCTP/dUTP (M00053)
* Pyrimidine deoxyribonucleotide biosynthesis, UDP => dTTP (M00938)
